Lipopolysaccharide biosynthesis in Aquifex aeolicus VF5
Subsystem of Aquifex_aeolicus_VF5_SEED_model (dengxiao01/model_contorl), a genome-scale metabolic model of Aquifex aeolicus VF5. It holds 14 reactions and 9 genes.
The model file names no subsystems; reactions are grouped by the subsystem or pathway that their identifiers have in BiGG, VMH, KEGG or MetaCyc, so a group may be only a fragment of its pathway.

1. mnxr145456c3, EC 2.4.1.182
   UDP + H(+) + lipid A disaccharide (E. coli) ⇌ UDP-2-N,3-O-bis[(3R)-3-hydroxytetradecanoyl]-alpha-D-glucosamine + 2-N,3-O-bis[(3R)-3-hydroxytetradecanoyl]-alpha-D-glucosaminyl 1-phosphate  (cytoplasm)
   Genes: peg.1000

2. mnxr146734c3, EC 3.6.1.54
   UDP-2-N,3-O-bis[(3R)-3-hydroxytetradecanoyl]-alpha-D-glucosamine + H2O → UMP + 2 H(+) + 2-N,3-O-bis[(3R)-3-hydroxytetradecanoyl]-alpha-D-glucosaminyl 1-phosphate  (cytoplasm)

3. mnxr145665c3, EC 2.4.99.12
   alpha-Kdo-(2->6)-lipid IVA + CMP + 3 H(+) ⇌ CMP-3-deoxy-alpha-D-manno-octulosonic acid + lipid IVA (E. coli)  (cytoplasm)
   Genes: peg.238

4. mnxr145669c3, EC 2.4.99.13
   alpha-Kdo-(2->6)-lipid IVA + CMP-3-deoxy-alpha-D-manno-octulosonic acid ⇌ CMP + alpha-Kdo-(2->4)-alpha-Kdo-(2->6)-lipid IVA + 3 H(+)  (cytoplasm)
   Genes: peg.238

5. mnxr149152c3, EC 2.3.1.-, 2.3.1.241
   alpha-Kdo-(2->4)-alpha-Kdo-(2->6)-lipid IVA + Dodecanoyl-ACP → dodecanoyl-(Kdo)2-lipid IVA + ACP  (cytoplasm)

6. mnxr149107c3, EC 2.3.1.-
   myristoyl-[acyl-carrier protein] + dodecanoyl-(Kdo)2-lipid IVA → alpha-Kdo-(2->4)-alpha-Kdo-(2->6)-lipid A + ACP  (cytoplasm)

7. mnxr146649c3, EC 2.3.1.129
   UDP-N-acetyl-alpha-D-glucosamine + (3R)-3-Hydroxytetradecanoyl-[acyl-carrier protein] → UDP-3-O-[(3R)-3-hydroxytetradecanoyl]-N-acetyl-alpha-D-glucosamine + ACP  (cytoplasm)
   Genes: peg.437

8. mnxr192046c3, EC 3.5.1.108
   UDP-3-O-[(3R)-3-hydroxytetradecanoyl]-N-acetyl-alpha-D-glucosamine + H2O ⇌ UDP-3-O-[(3R)-3-hydroxytetradecanoyl]-alpha-D-glucosamine + acetate  (cytoplasm)
   Genes: peg.1229

9. mnxr146624c3, EC 2.3.1.191
   UDP-3-O-[(3R)-3-hydroxytetradecanoyl]-alpha-D-glucosamine + (3R)-3-Hydroxytetradecanoyl-[acyl-carrier protein] → UDP-2-N,3-O-bis[(3R)-3-hydroxytetradecanoyl]-alpha-D-glucosamine + ACP  (cytoplasm)
   Genes: peg.392

10. mnxr148108c3, EC 2.7.7.38
   CTP + 2 H(+) + 3-deoxy-D-manno-octulosonate → CMP-3-deoxy-alpha-D-manno-octulosonic acid + diphosphate  (cytoplasm)
   Genes: peg.489

11. mnxr151867c3, EC 5.3.1.28
   D-sedoheptulose 7-phosphate ⇌ D-glycero-beta-D-manno-heptose 7-phosphate  (cytoplasm)
   Genes: peg.631

12. mnxr151869c3, EC 2.7.1.167
   H(+) + ADP + D-glycero-beta-D-manno-heptose 1,7-bisphosphate ⇌ ATP + D-glycero-beta-D-manno-heptose 7-phosphate  (cytoplasm)
   Genes: peg.147 or peg.411

13. mnxr191116c3, EC 3.1.3.82
   D-glycero-beta-D-manno-heptose 1,7-bisphosphate + H2O → D-glycero-beta-D-manno-heptose 1-phosphate + phosphate  (cytoplasm)

14. mnxr191957c3, EC 2.7.7.70
   ADP-D-glycero-beta-D-manno-heptose + diphosphate ⇌ D-glycero-beta-D-manno-heptose 1-phosphate + H(+) + ATP  (cytoplasm)
   Genes: peg.147 or peg.411

Genes: peg.1000, peg.238, peg.392, peg.437, peg.489, peg.631, peg.147, peg.411, peg.1229